Organism: Homo sapiens

Pathways:
Cardiolipin Biosynthesis CL(i-12:0/18:2(9Z,11Z)/i-12:0/i-20:0) (SMP49244); Cardiolipin Biosynthesis CL(i-12:0/18:2(9Z,11Z)/i-12:0/i-21:0) (SMP49245); Cardiolipin Biosynthesis CL(i-12:0/18:2(9Z,11Z)/i-12:0/i-22:0) (SMP49246); Cardiolipin Biosynthesis CL(i-12:0/18:2(9Z,11Z)/i-12:0/i-24:0) (SMP49247); Cardiolipin Biosynthesis CL(i-12:0/18:2(9Z,11Z)/i-13:0/18:2(9Z,11Z)) (SMP49248); Cardiolipin Biosynthesis CL(i-12:0/18:2(9Z,11Z)/i-13:0/a-13:0) (SMP49249); Cardiolipin Biosynthesis CL(i-12:0/18:2(9Z,11Z)/i-13:0/a-15:0) (SMP49250); Cardiolipin Biosynthesis CL(i-12:0/18:2(9Z,11Z)/i-13:0/a-17:0) (SMP49251); Cardiolipin Biosynthesis CL(i-12:0/18:2(9Z,11Z)/i-13:0/a-21:0) (SMP49252); Cardiolipin Biosynthesis CL(i-12:0/18:2(9Z,11Z)/i-13:0/a-25:0) (SMP49253); Cardiolipin Biosynthesis CL(i-12:0/18:2(9Z,11Z)/i-13:0/i-12:0) (SMP49254); Cardiolipin Biosynthesis CL(i-12:0/18:2(9Z,11Z)/i-13:0/i-13:0) (SMP49255); Cardiolipin Biosynthesis CL(i-12:0/18:2(9Z,11Z)/i-13:0/i-14:0) (SMP49256); Cardiolipin Biosynthesis CL(i-12:0/18:2(9Z,11Z)/i-13:0/i-15:0) (SMP49257); Cardiolipin Biosynthesis CL(i-12:0/18:2(9Z,11Z)/i-13:0/i-16:0) (SMP49258); Cardiolipin Biosynthesis CL(i-12:0/18:2(9Z,11Z)/i-13:0/i-17:0) (SMP49259); Cardiolipin Biosynthesis CL(i-12:0/18:2(9Z,11Z)/i-13:0/i-18:0) (SMP49260); Cardiolipin Biosynthesis CL(i-12:0/18:2(9Z,11Z)/i-13:0/i-19:0) (SMP49261); Cardiolipin Biosynthesis CL(i-12:0/18:2(9Z,11Z)/i-13:0/i-20:0) (SMP49262); Cardiolipin Biosynthesis CL(i-12:0/18:2(9Z,11Z)/i-13:0/i-21:0) (SMP49263); Cardiolipin Biosynthesis CL(i-12:0/18:2(9Z,11Z)/i-13:0/i-22:0) (SMP49264); Cardiolipin Biosynthesis CL(i-12:0/18:2(9Z,11Z)/i-13:0/i-24:0) (SMP49265); Cardiolipin Biosynthesis CL(i-12:0/18:2(9Z,11Z)/i-14:0/18:2(9Z,11Z)) (SMP49266); Cardiolipin Biosynthesis CL(i-12:0/18:2(9Z,11Z)/i-14:0/a-13:0) (SMP49267); Cardiolipin Biosynthesis CL(i-12:0/18:2(9Z,11Z)/i-14:0/a-15:0) (SMP49268); Cardiolipin Biosynthesis CL(i-12:0/18:2(9Z,11Z)/i-14:0/a-17:0) (SMP49269); Cardiolipin Biosynthesis CL(i-12:0/18:2(9Z,11Z)/i-14:0/a-21:0) (SMP49270); Cardiolipin Biosynthesis CL(i-12:0/18:2(9Z,11Z)/i-14:0/a-25:0) (SMP49271); Cardiolipin Biosynthesis CL(i-12:0/18:2(9Z,11Z)/i-14:0/i-12:0) (SMP49272); Cardiolipin Biosynthesis CL(i-12:0/18:2(9Z,11Z)/i-14:0/i-13:0) (SMP49273); Cardiolipin Biosynthesis CL(i-12:0/18:2(9Z,11Z)/i-14:0/i-14:0) (SMP49274); Cardiolipin Biosynthesis CL(i-12:0/18:2(9Z,11Z)/i-14:0/i-15:0) (SMP49275); Cardiolipin Biosynthesis CL(i-12:0/18:2(9Z,11Z)/i-14:0/i-16:0) (SMP49276); Cardiolipin Biosynthesis CL(i-12:0/18:2(9Z,11Z)/i-14:0/i-17:0) (SMP49277); Cardiolipin Biosynthesis CL(i-12:0/18:2(9Z,11Z)/i-14:0/i-18:0) (SMP49278); Cardiolipin Biosynthesis CL(i-12:0/18:2(9Z,11Z)/i-14:0/i-19:0) (SMP49279); Cardiolipin Biosynthesis CL(i-12:0/18:2(9Z,11Z)/i-14:0/i-20:0) (SMP49280); Cardiolipin Biosynthesis CL(i-12:0/18:2(9Z,11Z)/i-14:0/i-21:0) (SMP49281); Cardiolipin Biosynthesis CL(i-12:0/18:2(9Z,11Z)/i-14:0/i-22:0) (SMP49282); Cardiolipin Biosynthesis CL(i-12:0/18:2(9Z,11Z)/i-14:0/i-24:0) (SMP49283); Cardiolipin Biosynthesis CL(i-12:0/18:2(9Z,11Z)/i-15:0/18:2(9Z,11Z)) (SMP49284); Cardiolipin Biosynthesis CL(i-12:0/18:2(9Z,11Z)/i-15:0/a-13:0) (SMP49285); Cardiolipin Biosynthesis CL(i-12:0/18:2(9Z,11Z)/i-15:0/a-15:0) (SMP49286); Cardiolipin Biosynthesis CL(i-12:0/18:2(9Z,11Z)/i-15:0/a-17:0) (SMP49287); Cardiolipin Biosynthesis CL(i-12:0/18:2(9Z,11Z)/i-15:0/a-21:0) (SMP49288); Cardiolipin Biosynthesis CL(i-12:0/18:2(9Z,11Z)/i-15:0/a-25:0) (SMP49289); Cardiolipin Biosynthesis CL(i-12:0/18:2(9Z,11Z)/i-15:0/i-12:0) (SMP49290); Cardiolipin Biosynthesis CL(i-12:0/18:2(9Z,11Z)/i-15:0/i-13:0) (SMP49291); Cardiolipin Biosynthesis CL(i-12:0/18:2(9Z,11Z)/i-15:0/i-14:0) (SMP49292); Cardiolipin Biosynthesis CL(i-12:0/18:2(9Z,11Z)/i-15:0/i-15:0) (SMP49293); Cardiolipin Biosynthesis CL(i-12:0/18:2(9Z,11Z)/i-15:0/i-16:0) (SMP49294); Cardiolipin Biosynthesis CL(i-12:0/18:2(9Z,11Z)/i-15:0/i-17:0) (SMP49295); Cardiolipin Biosynthesis CL(i-12:0/18:2(9Z,11Z)/i-15:0/i-18:0) (SMP49296); Cardiolipin Biosynthesis CL(i-12:0/18:2(9Z,11Z)/i-15:0/i-19:0) (SMP49297); Cardiolipin Biosynthesis CL(i-12:0/18:2(9Z,11Z)/i-15:0/i-20:0) (SMP49298); Cardiolipin Biosynthesis CL(i-12:0/18:2(9Z,11Z)/i-15:0/i-21:0) (SMP49299); Cardiolipin Biosynthesis CL(i-12:0/18:2(9Z,11Z)/i-15:0/i-22:0) (SMP49300); Cardiolipin Biosynthesis CL(i-12:0/18:2(9Z,11Z)/i-15:0/i-24:0) (SMP49301); Cardiolipin Biosynthesis CL(i-12:0/18:2(9Z,11Z)/i-16:0/18:2(9Z,11Z)) (SMP49302); Cardiolipin Biosynthesis CL(i-12:0/18:2(9Z,11Z)/i-16:0/a-13:0) (SMP49303); Cardiolipin Biosynthesis CL(i-12:0/18:2(9Z,11Z)/i-16:0/a-15:0) (SMP49304); Cardiolipin Biosynthesis CL(i-12:0/18:2(9Z,11Z)/i-16:0/a-17:0) (SMP49305); Cardiolipin Biosynthesis CL(i-12:0/18:2(9Z,11Z)/i-16:0/a-21:0) (SMP49306); Cardiolipin Biosynthesis CL(i-12:0/18:2(9Z,11Z)/i-16:0/a-25:0) (SMP49307); Cardiolipin Biosynthesis CL(i-12:0/18:2(9Z,11Z)/i-16:0/i-12:0) (SMP49308); Cardiolipin Biosynthesis CL(i-12:0/18:2(9Z,11Z)/i-16:0/i-13:0) (SMP49309); Cardiolipin Biosynthesis CL(i-12:0/18:2(9Z,11Z)/i-16:0/i-14:0) (SMP49310); Cardiolipin Biosynthesis CL(i-12:0/18:2(9Z,11Z)/i-16:0/i-15:0) (SMP49311); Cardiolipin Biosynthesis CL(i-12:0/18:2(9Z,11Z)/i-16:0/i-16:0) (SMP49312); Cardiolipin Biosynthesis CL(i-12:0/18:2(9Z,11Z)/i-16:0/i-17:0) (SMP49313); Cardiolipin Biosynthesis CL(i-12:0/18:2(9Z,11Z)/i-16:0/i-18:0) (SMP49314); Cardiolipin Biosynthesis CL(i-12:0/18:2(9Z,11Z)/i-16:0/i-19:0) (SMP49315); Cardiolipin Biosynthesis CL(i-12:0/18:2(9Z,11Z)/i-16:0/i-20:0) (SMP49316); Cardiolipin Biosynthesis CL(i-12:0/18:2(9Z,11Z)/i-16:0/i-21:0) (SMP49317); Cardiolipin Biosynthesis CL(i-12:0/18:2(9Z,11Z)/i-16:0/i-22:0) (SMP49318); Cardiolipin Biosynthesis CL(i-12:0/18:2(9Z,11Z)/i-16:0/i-24:0) (SMP49319); Cardiolipin Biosynthesis CL(i-12:0/18:2(9Z,11Z)/i-17:0/18:2(9Z,11Z)) (SMP49320); Cardiolipin Biosynthesis CL(i-12:0/18:2(9Z,11Z)/i-17:0/a-13:0) (SMP49321); Cardiolipin Biosynthesis CL(i-12:0/18:2(9Z,11Z)/i-17:0/a-15:0) (SMP49322); Cardiolipin Biosynthesis CL(i-12:0/18:2(9Z,11Z)/i-17:0/a-17:0) (SMP49323); Cardiolipin Biosynthesis CL(i-12:0/18:2(9Z,11Z)/i-17:0/a-21:0) (SMP49324); Cardiolipin Biosynthesis CL(i-12:0/18:2(9Z,11Z)/i-17:0/a-25:0) (SMP49325); Cardiolipin Biosynthesis CL(i-12:0/18:2(9Z,11Z)/i-17:0/i-12:0) (SMP49326); Cardiolipin Biosynthesis CL(i-12:0/18:2(9Z,11Z)/i-17:0/i-13:0) (SMP49327); Cardiolipin Biosynthesis CL(i-12:0/18:2(9Z,11Z)/i-17:0/i-14:0) (SMP49328); Cardiolipin Biosynthesis CL(i-12:0/18:2(9Z,11Z)/i-17:0/i-15:0) (SMP49329); Cardiolipin Biosynthesis CL(i-12:0/18:2(9Z,11Z)/i-17:0/i-16:0) (SMP49330); Cardiolipin Biosynthesis CL(i-12:0/18:2(9Z,11Z)/i-17:0/i-17:0) (SMP49331); Cardiolipin Biosynthesis CL(i-12:0/18:2(9Z,11Z)/i-17:0/i-18:0) (SMP49332); Cardiolipin Biosynthesis CL(i-12:0/18:2(9Z,11Z)/i-17:0/i-19:0) (SMP49333); Cardiolipin Biosynthesis CL(i-12:0/18:2(9Z,11Z)/i-17:0/i-20:0) (SMP49334); Cardiolipin Biosynthesis CL(i-12:0/18:2(9Z,11Z)/i-17:0/i-21:0) (SMP49335); Cardiolipin Biosynthesis CL(i-12:0/18:2(9Z,11Z)/i-17:0/i-22:0) (SMP49336); Cardiolipin Biosynthesis CL(i-12:0/18:2(9Z,11Z)/i-17:0/i-24:0) (SMP49337); Cardiolipin Biosynthesis CL(i-12:0/18:2(9Z,11Z)/i-18:0/18:2(9Z,11Z)) (SMP49338); Cardiolipin Biosynthesis CL(i-12:0/18:2(9Z,11Z)/i-18:0/a-13:0) (SMP49339); Cardiolipin Biosynthesis CL(i-12:0/18:2(9Z,11Z)/i-18:0/a-15:0) (SMP49340); Cardiolipin Biosynthesis CL(i-12:0/18:2(9Z,11Z)/i-18:0/a-17:0) (SMP49341); Cardiolipin Biosynthesis CL(i-12:0/18:2(9Z,11Z)/i-18:0/a-21:0) (SMP49342); Cardiolipin Biosynthesis CL(i-12:0/18:2(9Z,11Z)/i-18:0/a-25:0) (SMP49343); Cardiolipin Biosynthesis CL(i-12:0/18:2(9Z,11Z)/i-18:0/i-12:0) (SMP49344); Cardiolipin Biosynthesis CL(i-12:0/18:2(9Z,11Z)/i-18:0/i-13:0) (SMP49345); Cardiolipin Biosynthesis CL(i-12:0/18:2(9Z,11Z)/i-18:0/i-14:0) (SMP49346); Cardiolipin Biosynthesis CL(i-12:0/18:2(9Z,11Z)/i-18:0/i-15:0) (SMP49347); Cardiolipin Biosynthesis CL(i-12:0/18:2(9Z,11Z)/i-18:0/i-16:0) (SMP49348); Cardiolipin Biosynthesis CL(i-12:0/18:2(9Z,11Z)/i-18:0/i-17:0) (SMP49349); Cardiolipin Biosynthesis CL(i-12:0/18:2(9Z,11Z)/i-18:0/i-18:0) (SMP49350); Cardiolipin Biosynthesis CL(i-12:0/18:2(9Z,11Z)/i-18:0/i-19:0) (SMP49351); Cardiolipin Biosynthesis CL(i-12:0/18:2(9Z,11Z)/i-18:0/i-20:0) (SMP49352); Cardiolipin Biosynthesis CL(i-12:0/18:2(9Z,11Z)/i-18:0/i-21:0) (SMP49353); Cardiolipin Biosynthesis CL(i-12:0/18:2(9Z,11Z)/i-18:0/i-22:0) (SMP49354); Cardiolipin Biosynthesis CL(i-12:0/18:2(9Z,11Z)/i-18:0/i-24:0) (SMP49355); Cardiolipin Biosynthesis CL(i-12:0/18:2(9Z,11Z)/i-19:0/18:2(9Z,11Z)) (SMP49356); Cardiolipin Biosynthesis CL(i-12:0/18:2(9Z,11Z)/i-19:0/a-13:0) (SMP49357); Cardiolipin Biosynthesis CL(i-12:0/18:2(9Z,11Z)/i-19:0/a-15:0) (SMP49358); Cardiolipin Biosynthesis CL(i-12:0/18:2(9Z,11Z)/i-19:0/a-17:0) (SMP49359); Cardiolipin Biosynthesis CL(i-12:0/18:2(9Z,11Z)/i-19:0/a-21:0) (SMP49360); Cardiolipin Biosynthesis CL(i-12:0/18:2(9Z,11Z)/i-19:0/a-25:0) (SMP49361); Cardiolipin Biosynthesis CL(i-12:0/18:2(9Z,11Z)/i-19:0/i-12:0) (SMP49362); Cardiolipin Biosynthesis CL(i-12:0/18:2(9Z,11Z)/i-19:0/i-13:0) (SMP49363); Cardiolipin Biosynthesis CL(i-12:0/18:2(9Z,11Z)/i-19:0/i-14:0) (SMP49364); Cardiolipin Biosynthesis CL(i-12:0/18:2(9Z,11Z)/i-19:0/i-15:0) (SMP49365); Cardiolipin Biosynthesis CL(i-12:0/18:2(9Z,11Z)/i-19:0/i-16:0) (SMP49366); Cardiolipin Biosynthesis CL(i-12:0/18:2(9Z,11Z)/i-19:0/i-17:0) (SMP49367); Cardiolipin Biosynthesis CL(i-12:0/18:2(9Z,11Z)/i-19:0/i-18:0) (SMP49368); Cardiolipin Biosynthesis CL(i-12:0/18:2(9Z,11Z)/i-19:0/i-19:0) (SMP49369); Cardiolipin Biosynthesis CL(i-12:0/18:2(9Z,11Z)/i-19:0/i-20:0) (SMP49370); Cardiolipin Biosynthesis CL(i-12:0/18:2(9Z,11Z)/i-19:0/i-21:0) (SMP49371); Cardiolipin Biosynthesis CL(i-12:0/18:2(9Z,11Z)/i-19:0/i-22:0) (SMP49372); Cardiolipin Biosynthesis CL(i-12:0/18:2(9Z,11Z)/i-19:0/i-24:0) (SMP49373); Cardiolipin Biosynthesis CL(i-12:0/18:2(9Z,11Z)/i-20:0/18:2(9Z,11Z)) (SMP49374); Cardiolipin Biosynthesis CL(i-12:0/18:2(9Z,11Z)/i-20:0/a-13:0) (SMP49375); Cardiolipin Biosynthesis CL(i-12:0/18:2(9Z,11Z)/i-20:0/a-15:0) (SMP49376); Cardiolipin Biosynthesis CL(i-12:0/18:2(9Z,11Z)/i-20:0/a-17:0) (SMP49377); Cardiolipin Biosynthesis CL(i-12:0/18:2(9Z,11Z)/i-20:0/a-21:0) (SMP49378); Cardiolipin Biosynthesis CL(i-12:0/18:2(9Z,11Z)/i-20:0/a-25:0) (SMP49379); Cardiolipin Biosynthesis CL(i-12:0/18:2(9Z,11Z)/i-20:0/i-12:0) (SMP49380); Cardiolipin Biosynthesis CL(i-12:0/18:2(9Z,11Z)/i-20:0/i-13:0) (SMP49381); Cardiolipin Biosynthesis CL(i-12:0/18:2(9Z,11Z)/i-20:0/i-14:0) (SMP49382); Cardiolipin Biosynthesis CL(i-12:0/18:2(9Z,11Z)/i-20:0/i-15:0) (SMP49383); Cardiolipin Biosynthesis CL(i-12:0/18:2(9Z,11Z)/i-20:0/i-16:0) (SMP49384); Cardiolipin Biosynthesis CL(i-12:0/18:2(9Z,11Z)/i-20:0/i-17:0) (SMP49385); Cardiolipin Biosynthesis CL(i-12:0/18:2(9Z,11Z)/i-20:0/i-18:0) (SMP49386); Cardiolipin Biosynthesis CL(i-12:0/18:2(9Z,11Z)/i-20:0/i-19:0) (SMP49387); Cardiolipin Biosynthesis CL(i-12:0/18:2(9Z,11Z)/i-20:0/i-20:0) (SMP49388); Cardiolipin Biosynthesis CL(i-12:0/18:2(9Z,11Z)/i-20:0/i-21:0) (SMP49389); Cardiolipin Biosynthesis CL(i-12:0/18:2(9Z,11Z)/i-20:0/i-22:0) (SMP49390); Cardiolipin Biosynthesis CL(i-12:0/18:2(9Z,11Z)/i-20:0/i-24:0) (SMP49391); Cardiolipin Biosynthesis CL(i-12:0/18:2(9Z,11Z)/i-21:0/18:2(9Z,11Z)) (SMP49392); Cardiolipin Biosynthesis CL(i-12:0/18:2(9Z,11Z)/i-21:0/a-13:0) (SMP49393); Cardiolipin Biosynthesis CL(i-12:0/18:2(9Z,11Z)/i-21:0/a-15:0) (SMP49394); Cardiolipin Biosynthesis CL(i-12:0/18:2(9Z,11Z)/i-21:0/a-17:0) (SMP49395); Cardiolipin Biosynthesis CL(i-12:0/18:2(9Z,11Z)/i-21:0/a-21:0) (SMP49396); Cardiolipin Biosynthesis CL(i-12:0/18:2(9Z,11Z)/i-21:0/a-25:0) (SMP49397); Cardiolipin Biosynthesis CL(i-12:0/18:2(9Z,11Z)/i-21:0/i-12:0) (SMP49398); Cardiolipin Biosynthesis CL(i-12:0/18:2(9Z,11Z)/i-21:0/i-13:0) (SMP49399); Cardiolipin Biosynthesis CL(i-12:0/18:2(9Z,11Z)/i-21:0/i-14:0) (SMP49400); Cardiolipin Biosynthesis CL(i-12:0/18:2(9Z,11Z)/i-21:0/i-15:0) (SMP49401); Cardiolipin Biosynthesis CL(i-12:0/18:2(9Z,11Z)/i-21:0/i-16:0) (SMP49402); Cardiolipin Biosynthesis CL(i-12:0/18:2(9Z,11Z)/i-21:0/i-17:0) (SMP49403); Cardiolipin Biosynthesis CL(i-12:0/18:2(9Z,11Z)/i-21:0/i-18:0) (SMP49404); Cardiolipin Biosynthesis CL(i-12:0/18:2(9Z,11Z)/i-21:0/i-19:0) (SMP49405); Cardiolipin Biosynthesis CL(i-12:0/18:2(9Z,11Z)/i-21:0/i-20:0) (SMP49406); Cardiolipin Biosynthesis CL(i-12:0/18:2(9Z,11Z)/i-21:0/i-21:0) (SMP49407); Cardiolipin Biosynthesis CL(i-12:0/18:2(9Z,11Z)/i-21:0/i-22:0) (SMP49408); Cardiolipin Biosynthesis CL(i-12:0/18:2(9Z,11Z)/i-21:0/i-24:0) (SMP49409); Cardiolipin Biosynthesis CL(i-12:0/18:2(9Z,11Z)/i-22:0/18:2(9Z,11Z)) (SMP49410); Cardiolipin Biosynthesis CL(i-12:0/18:2(9Z,11Z)/i-22:0/a-13:0) (SMP49411); Cardiolipin Biosynthesis CL(i-12:0/18:2(9Z,11Z)/i-22:0/a-15:0) (SMP49412); Cardiolipin Biosynthesis CL(i-12:0/18:2(9Z,11Z)/i-22:0/a-17:0) (SMP49413); Cardiolipin Biosynthesis CL(i-12:0/18:2(9Z,11Z)/i-22:0/a-21:0) (SMP49414); Cardiolipin Biosynthesis CL(i-12:0/18:2(9Z,11Z)/i-22:0/a-25:0) (SMP49415); Cardiolipin Biosynthesis CL(i-12:0/18:2(9Z,11Z)/i-22:0/i-12:0) (SMP49416); Cardiolipin Biosynthesis CL(i-12:0/18:2(9Z,11Z)/i-22:0/i-13:0) (SMP49417); Cardiolipin Biosynthesis CL(i-12:0/18:2(9Z,11Z)/i-22:0/i-14:0) (SMP49418); Cardiolipin Biosynthesis CL(i-12:0/18:2(9Z,11Z)/i-22:0/i-15:0) (SMP49419); Cardiolipin Biosynthesis CL(i-12:0/18:2(9Z,11Z)/i-22:0/i-16:0) (SMP49420); Cardiolipin Biosynthesis CL(i-12:0/18:2(9Z,11Z)/i-22:0/i-17:0) (SMP49421); Cardiolipin Biosynthesis CL(i-12:0/18:2(9Z,11Z)/i-22:0/i-18:0) (SMP49422); Cardiolipin Biosynthesis CL(i-12:0/18:2(9Z,11Z)/i-22:0/i-19:0) (SMP49423); Cardiolipin Biosynthesis CL(i-12:0/18:2(9Z,11Z)/i-22:0/i-20:0) (SMP49424); Cardiolipin Biosynthesis CL(i-12:0/18:2(9Z,11Z)/i-22:0/i-21:0) (SMP49425); Cardiolipin Biosynthesis CL(i-12:0/18:2(9Z,11Z)/i-22:0/i-22:0) (SMP49426); Cardiolipin Biosynthesis CL(i-12:0/18:2(9Z,11Z)/i-22:0/i-24:0) (SMP49427); Cardiolipin Biosynthesis CL(i-12:0/18:2(9Z,11Z)/i-24:0/18:2(9Z,11Z)) (SMP49428); Cardiolipin Biosynthesis CL(i-12:0/18:2(9Z,11Z)/i-24:0/a-13:0) (SMP49429); Cardiolipin Biosynthesis CL(i-12:0/18:2(9Z,11Z)/i-24:0/a-15:0) (SMP49430); Cardiolipin Biosynthesis CL(i-12:0/18:2(9Z,11Z)/i-24:0/a-17:0) (SMP49431); Cardiolipin Biosynthesis CL(i-12:0/18:2(9Z,11Z)/i-24:0/a-21:0) (SMP49432); Cardiolipin Biosynthesis CL(i-12:0/18:2(9Z,11Z)/i-24:0/a-25:0) (SMP49433); Cardiolipin Biosynthesis CL(i-12:0/18:2(9Z,11Z)/i-24:0/i-12:0) (SMP49434); Cardiolipin Biosynthesis CL(i-12:0/18:2(9Z,11Z)/i-24:0/i-13:0) (SMP49435); Cardiolipin Biosynthesis CL(i-12:0/18:2(9Z,11Z)/i-24:0/i-14:0) (SMP49436); Cardiolipin Biosynthesis CL(i-12:0/18:2(9Z,11Z)/i-24:0/i-15:0) (SMP49437); Cardiolipin Biosynthesis CL(i-12:0/18:2(9Z,11Z)/i-24:0/i-16:0) (SMP49438); Cardiolipin Biosynthesis CL(i-12:0/18:2(9Z,11Z)/i-24:0/i-17:0) (SMP49439); Cardiolipin Biosynthesis CL(i-12:0/18:2(9Z,11Z)/i-24:0/i-18:0) (SMP49440); Cardiolipin Biosynthesis CL(i-12:0/18:2(9Z,11Z)/i-24:0/i-19:0) (SMP49441); Cardiolipin Biosynthesis CL(i-12:0/18:2(9Z,11Z)/i-24:0/i-20:0) (SMP49442); Cardiolipin Biosynthesis CL(i-12:0/18:2(9Z,11Z)/i-24:0/i-21:0) (SMP49443); Cardiolipin Biosynthesis CL(i-12:0/18:2(9Z,11Z)/i-24:0/i-22:0) (SMP49444); Cardiolipin Biosynthesis CL(i-12:0/18:2(9Z,11Z)/i-24:0/i-24:0) (SMP49445); Cardiolipin Biosynthesis CL(i-12:0/a-13:0/18:2(9Z,11Z)/18:2(9Z,11Z)) (SMP49446); Cardiolipin Biosynthesis CL(i-12:0/a-13:0/18:2(9Z,11Z)/a-13:0) (SMP49447); Cardiolipin Biosynthesis CL(i-12:0/a-13:0/18:2(9Z,11Z)/a-15:0) (SMP49448); Cardiolipin Biosynthesis CL(i-12:0/a-13:0/18:2(9Z,11Z)/a-17:0) (SMP49449); Cardiolipin Biosynthesis CL(i-12:0/a-13:0/18:2(9Z,11Z)/a-21:0) (SMP49450); Cardiolipin Biosynthesis CL(i-12:0/a-13:0/18:2(9Z,11Z)/a-25:0) (SMP49451); Cardiolipin Biosynthesis CL(i-12:0/a-13:0/18:2(9Z,11Z)/i-12:0) (SMP49452); Cardiolipin Biosynthesis CL(i-12:0/a-13:0/18:2(9Z,11Z)/i-13:0) (SMP49453); Cardiolipin Biosynthesis CL(i-12:0/a-13:0/18:2(9Z,11Z)/i-14:0) (SMP49454); Cardiolipin Biosynthesis CL(i-12:0/a-13:0/18:2(9Z,11Z)/i-15:0) (SMP49455); Cardiolipin Biosynthesis CL(i-12:0/a-13:0/18:2(9Z,11Z)/i-16:0) (SMP49456); Cardiolipin Biosynthesis CL(i-12:0/a-13:0/18:2(9Z,11Z)/i-17:0) (SMP49457); Cardiolipin Biosynthesis CL(i-12:0/a-13:0/18:2(9Z,11Z)/i-18:0) (SMP49458); Cardiolipin Biosynthesis CL(i-12:0/a-13:0/18:2(9Z,11Z)/i-19:0) (SMP49459); Cardiolipin Biosynthesis CL(i-12:0/a-13:0/18:2(9Z,11Z)/i-20:0) (SMP49460); Cardiolipin Biosynthesis CL(i-12:0/a-13:0/18:2(9Z,11Z)/i-21:0) (SMP49461); Cardiolipin Biosynthesis CL(i-12:0/a-13:0/18:2(9Z,11Z)/i-22:0) (SMP49462); Cardiolipin Biosynthesis CL(i-12:0/a-13:0/18:2(9Z,11Z)/i-24:0) (SMP49463); Cardiolipin Biosynthesis CL(i-12:0/a-13:0/a-13:0/18:2(9Z,11Z)) (SMP49464); Cardiolipin Biosynthesis CL(i-12:0/a-13:0/a-13:0/a-13:0) (SMP49465); Cardiolipin Biosynthesis CL(i-12:0/a-13:0/a-13:0/a-15:0) (SMP49466); Cardiolipin Biosynthesis CL(i-12:0/a-13:0/a-13:0/a-17:0) (SMP49467); Cardiolipin Biosynthesis CL(i-12:0/a-13:0/a-13:0/a-21:0) (SMP49468); Cardiolipin Biosynthesis CL(i-12:0/a-13:0/a-13:0/a-25:0) (SMP49469); Cardiolipin Biosynthesis CL(i-12:0/a-13:0/a-13:0/i-12:0) (SMP49470); Cardiolipin Biosynthesis CL(i-12:0/a-13:0/a-13:0/i-13:0) (SMP49471); Cardiolipin Biosynthesis CL(i-12:0/a-13:0/a-13:0/i-14:0) (SMP49472); Cardiolipin Biosynthesis CL(i-12:0/a-13:0/a-13:0/i-15:0) (SMP49473); Cardiolipin Biosynthesis CL(i-12:0/a-13:0/a-13:0/i-16:0) (SMP49474); Cardiolipin Biosynthesis CL(i-12:0/a-13:0/a-13:0/i-17:0) (SMP49475); Cardiolipin Biosynthesis CL(i-12:0/a-13:0/a-13:0/i-18:0) (SMP49476); Cardiolipin Biosynthesis CL(i-12:0/a-13:0/a-13:0/i-19:0) (SMP49477); Cardiolipin Biosynthesis CL(i-12:0/a-13:0/a-13:0/i-20:0) (SMP49478); Cardiolipin Biosynthesis CL(i-12:0/a-13:0/a-13:0/i-21:0) (SMP49479); Cardiolipin Biosynthesis CL(i-12:0/a-13:0/a-13:0/i-22:0) (SMP49480); Cardiolipin Biosynthesis CL(i-12:0/a-13:0/a-13:0/i-24:0) (SMP49481); Cardiolipin Biosynthesis CL(i-12:0/a-13:0/a-15:0/18:2(9Z,11Z)) (SMP49482); Cardiolipin Biosynthesis CL(i-12:0/a-13:0/a-15:0/a-13:0) (SMP49483); Cardiolipin Biosynthesis CL(i-12:0/a-13:0/a-15:0/a-15:0) (SMP49484); Cardiolipin Biosynthesis CL(i-12:0/a-13:0/a-15:0/a-17:0) (SMP49485); Cardiolipin Biosynthesis CL(i-12:0/a-13:0/a-15:0/a-21:0) (SMP49486); Cardiolipin Biosynthesis CL(i-12:0/a-13:0/a-15:0/a-25:0) (SMP49487); Cardiolipin Biosynthesis CL(i-12:0/a-13:0/a-15:0/i-12:0) (SMP49488); Cardiolipin Biosynthesis CL(i-12:0/a-13:0/a-15:0/i-13:0) (SMP49489); Cardiolipin Biosynthesis CL(i-12:0/a-13:0/a-15:0/i-14:0) (SMP49490); Cardiolipin Biosynthesis CL(i-12:0/a-13:0/a-15:0/i-15:0) (SMP49491); Cardiolipin Biosynthesis CL(i-12:0/a-13:0/a-15:0/i-16:0) (SMP49492); Cardiolipin Biosynthesis CL(i-12:0/a-13:0/a-15:0/i-17:0) (SMP49493); Cardiolipin Biosynthesis CL(i-12:0/a-13:0/a-15:0/i-18:0) (SMP49494); Cardiolipin Biosynthesis CL(i-12:0/a-13:0/a-15:0/i-19:0) (SMP49495); Cardiolipin Biosynthesis CL(i-12:0/a-13:0/a-15:0/i-20:0) (SMP49496); Cardiolipin Biosynthesis CL(i-12:0/a-13:0/a-15:0/i-21:0) (SMP49497); Cardiolipin Biosynthesis CL(i-12:0/a-13:0/a-15:0/i-22:0) (SMP49498); Cardiolipin Biosynthesis CL(i-12:0/a-13:0/a-15:0/i-24:0) (SMP49499); Cardiolipin Biosynthesis CL(i-12:0/a-13:0/a-17:0/18:2(9Z,11Z)) (SMP49500); Cardiolipin Biosynthesis CL(i-12:0/a-13:0/a-17:0/a-13:0) (SMP49501); Cardiolipin Biosynthesis CL(i-12:0/a-13:0/a-17:0/a-15:0) (SMP49502); Cardiolipin Biosynthesis CL(i-12:0/a-13:0/a-17:0/a-17:0) (SMP49503); Cardiolipin Biosynthesis CL(i-12:0/a-13:0/a-17:0/a-21:0) (SMP49504); Cardiolipin Biosynthesis CL(i-12:0/a-13:0/a-17:0/a-25:0) (SMP49505); Cardiolipin Biosynthesis CL(i-12:0/a-13:0/a-17:0/i-12:0) (SMP49506); Cardiolipin Biosynthesis CL(i-12:0/a-13:0/a-17:0/i-13:0) (SMP49507); Cardiolipin Biosynthesis CL(i-12:0/a-13:0/a-17:0/i-14:0) (SMP49508); Cardiolipin Biosynthesis CL(i-12:0/a-13:0/a-17:0/i-15:0) (SMP49509); Cardiolipin Biosynthesis CL(i-12:0/a-13:0/a-17:0/i-16:0) (SMP49510); Cardiolipin Biosynthesis CL(i-12:0/a-13:0/a-17:0/i-17:0) (SMP49511); Cardiolipin Biosynthesis CL(i-12:0/a-13:0/a-17:0/i-18:0) (SMP49512); Cardiolipin Biosynthesis CL(i-12:0/a-13:0/a-17:0/i-19:0) (SMP49513); Cardiolipin Biosynthesis CL(i-12:0/a-13:0/a-17:0/i-20:0) (SMP49514); Cardiolipin Biosynthesis CL(i-12:0/a-13:0/a-17:0/i-21:0) (SMP49515); Cardiolipin Biosynthesis CL(i-12:0/a-13:0/a-17:0/i-22:0) (SMP49516); Cardiolipin Biosynthesis CL(i-12:0/a-13:0/a-17:0/i-24:0) (SMP49517); Cardiolipin Biosynthesis CL(i-12:0/a-13:0/a-21:0/18:2(9Z,11Z)) (SMP49518); Cardiolipin Biosynthesis CL(i-12:0/a-13:0/a-21:0/a-13:0) (SMP49519); Cardiolipin Biosynthesis CL(i-12:0/a-13:0/a-21:0/a-15:0) (SMP49520); Cardiolipin Biosynthesis CL(i-12:0/a-13:0/a-21:0/a-17:0) (SMP49521); Cardiolipin Biosynthesis CL(i-12:0/a-13:0/a-21:0/a-21:0) (SMP49522); Cardiolipin Biosynthesis CL(i-12:0/a-13:0/a-21:0/a-25:0) (SMP49523); Cardiolipin Biosynthesis CL(i-12:0/a-13:0/a-21:0/i-12:0) (SMP49524); Cardiolipin Biosynthesis CL(i-12:0/a-13:0/a-21:0/i-13:0) (SMP49525); Cardiolipin Biosynthesis CL(i-12:0/a-13:0/a-21:0/i-14:0) (SMP49526); Cardiolipin Biosynthesis CL(i-12:0/a-13:0/a-21:0/i-15:0) (SMP49527); Cardiolipin Biosynthesis CL(i-12:0/a-13:0/a-21:0/i-16:0) (SMP49528); Cardiolipin Biosynthesis CL(i-12:0/a-13:0/a-21:0/i-17:0) (SMP49529); Cardiolipin Biosynthesis CL(i-12:0/a-13:0/a-21:0/i-18:0) (SMP49530); Cardiolipin Biosynthesis CL(i-12:0/a-13:0/a-21:0/i-19:0) (SMP49531); Cardiolipin Biosynthesis CL(i-12:0/a-13:0/a-21:0/i-20:0) (SMP49532); Cardiolipin Biosynthesis CL(i-12:0/a-13:0/a-21:0/i-21:0) (SMP49533); Cardiolipin Biosynthesis CL(i-12:0/a-13:0/a-21:0/i-22:0) (SMP49534); Cardiolipin Biosynthesis CL(i-12:0/a-13:0/a-21:0/i-24:0) (SMP49535); Cardiolipin Biosynthesis CL(i-12:0/a-13:0/a-25:0/18:2(9Z,11Z)) (SMP49536); Cardiolipin Biosynthesis CL(i-12:0/a-13:0/a-25:0/a-13:0) (SMP49537); Cardiolipin Biosynthesis CL(i-12:0/a-13:0/a-25:0/a-15:0) (SMP49538); Cardiolipin Biosynthesis CL(i-12:0/a-13:0/a-25:0/a-17:0) (SMP49539); Cardiolipin Biosynthesis CL(i-12:0/a-13:0/a-25:0/a-21:0) (SMP49540); Cardiolipin Biosynthesis CL(i-12:0/a-13:0/a-25:0/a-25:0) (SMP49541); Cardiolipin Biosynthesis CL(i-12:0/a-13:0/a-25:0/i-12:0) (SMP49542); Cardiolipin Biosynthesis CL(i-12:0/a-13:0/a-25:0/i-13:0) (SMP49543); Cardiolipin Biosynthesis CL(i-12:0/a-13:0/a-25:0/i-14:0) (SMP49544); Cardiolipin Biosynthesis CL(i-12:0/a-13:0/a-25:0/i-15:0) (SMP49545); Cardiolipin Biosynthesis CL(i-12:0/a-13:0/a-25:0/i-16:0) (SMP49546); Cardiolipin Biosynthesis CL(i-12:0/a-13:0/a-25:0/i-17:0) (SMP49547); Cardiolipin Biosynthesis CL(i-12:0/a-13:0/a-25:0/i-18:0) (SMP49548); Cardiolipin Biosynthesis CL(i-12:0/a-13:0/a-25:0/i-19:0) (SMP49549); Cardiolipin Biosynthesis CL(i-12:0/a-13:0/a-25:0/i-20:0) (SMP49550); Cardiolipin Biosynthesis CL(i-12:0/a-13:0/a-25:0/i-21:0) (SMP49551); Cardiolipin Biosynthesis CL(i-12:0/a-13:0/a-25:0/i-22:0) (SMP49552); Cardiolipin Biosynthesis CL(i-12:0/a-13:0/a-25:0/i-24:0) (SMP49553); Cardiolipin Biosynthesis CL(i-12:0/a-13:0/i-12:0/18:2(9Z,11Z)) (SMP49554); Cardiolipin Biosynthesis CL(i-12:0/a-13:0/i-12:0/a-13:0) (SMP49555); Cardiolipin Biosynthesis CL(i-12:0/a-13:0/i-12:0/a-15:0) (SMP49556); Cardiolipin Biosynthesis CL(i-12:0/a-13:0/i-12:0/a-17:0) (SMP49557); Cardiolipin Biosynthesis CL(i-12:0/a-13:0/i-12:0/a-21:0) (SMP49558); Cardiolipin Biosynthesis CL(i-12:0/a-13:0/i-12:0/a-25:0) (SMP49559); Cardiolipin Biosynthesis CL(i-12:0/a-13:0/i-12:0/i-12:0) (SMP49560); Cardiolipin Biosynthesis CL(i-12:0/a-13:0/i-12:0/i-13:0) (SMP49561); Cardiolipin Biosynthesis CL(i-12:0/a-13:0/i-12:0/i-14:0) (SMP49562); Cardiolipin Biosynthesis CL(i-12:0/a-13:0/i-12:0/i-15:0) (SMP49563)

Protein: Phosphatidate cytidylyltransferase 2 (gene CDS2, UniProt O95674, HMDBP00746, locus 20p13); also called CDP-DAG synthase 2, CDP-DG synthase 2, CDP-diacylglycerol synthase 2, CDP-diglyceride pyrophosphorylase 2, CDP-diglyceride synthase 2, CDS 2, CTP:phosphatidate cytidylyltransferase 2 (part 47 of 91)